Exchange and demand reactions in an organism or community that the file does not name (part 1 of 2)
Subsystem of AW (univieCUBE/ScyNet), a genome-scale metabolic model of an organism or community that the file does not name. It holds 1510 reactions.

Boundary reactions, medium, both ways: Glucose_external; CO2_external; sulfate_external; hydrogensulfide_external; pyruvate_external.
Boundary reactions, medium, closed by default: hydrogen_external; Formate_external.
Boundary reactions, medium, leaves the system: Ethanol_external; Acetat_external; Lactate_external; Fructose_external; Biomass_total; methanol_external; aceton_ex; butanol_ex; butyrate; Glycerol_EX; Gluconate_ex; Succinate; Oxygen_ex; nethane_external; Propionate_external; Propanol_ex; Fumarate_external; crotonate_ex; malate_ex; Biomass.
Boundary reactions, fraction_reaction, leaves the system: aw_TP_Glc_TP_aw_External_Species lower bound; aw_TP_Glc_TP_aw_External_Species upper bound; aw_TP_H2_TP_aw_External_Species lower bound; aw_TP_H2_TP_aw_External_Species upper bound; aw_TP_Eth_TP_aw_External_Species lower bound; aw_TP_Eth_TP_aw_External_Species upper bound; aw_TP_Ac_TP_aw_External_Species lower bound; aw_TP_Ac_TP_aw_External_Species upper bound; aw_TP_CO2_TP_aw_External_Species lower bound; aw_TP_CO2_TP_aw_External_Species upper bound; aw_TP_Lac_TP_aw_External_Species lower bound; aw_TP_Lac_TP_aw_External_Species upper bound; aw_TP_Fruc_TP_aw_External_Species lower bound; aw_TP_Fruc_TP_aw_External_Species upper bound; aw_TP_Form_TP_aw_External_Species lower bound; aw_TP_Form_TP_aw_External_Species upper bound; aw_TP_BM_tot_aw_External_Species lower bound; aw_TP_BM_tot_aw_External_Species upper bound; aw_TP_MetOH_TP_aw_External_Species lower bound; aw_TP_MetOH_TP_aw_External_Species upper bound; aw_Ala_Synth_aw_Internal_Species upper bound; aw_Arg_Synth_aw_Internal_Species upper bound; aw_Asn_Synth_aw_Internal_Species upper bound; aw_Asp_synth_aw_Internal_Species upper bound; aw_Cys_Synth_aw_Internal_Species upper bound; aw_Gln_Synth_aw_Internal_Species upper bound; aw_Glu_synth_aw_Internal_Species upper bound; aw_Gly_Synth_aw_Internal_Species upper bound; aw_His_Synth_aw_Internal_Species upper bound; aw_Ile_Synth_aw_Internal_Species upper bound; aw_Leu_Synth_aw_Internal_Species upper bound; aw_Lys_Synth_aw_Internal_Species upper bound; aw_Met_Synth_aw_Internal_Species upper bound; aw_Phe_Synth_aw_Internal_Species upper bound; aw_Pro_Synth_aw_Internal_Species upper bound; aw_Ser_Synth_aw_Internal_Species upper bound; aw_Thr_Synth_aw_Internal_Species upper bound; aw_Trp_Synth_aw_Internal_Species upper bound; aw_Tyr_Synth_aw_Internal_Species upper bound; aw_Val_Synth_aw_Internal_Species upper bound; aw_rATP_Synth_aw_Internal_Species upper bound; aw_rGTP_Synth_aw_Internal_Species upper bound; aw_rCTP_Synth_aw_Internal_Species upper bound; aw_rUTP_Synth_aw_Internal_Species upper bound; aw_dATP_Synth_aw_Internal_Species upper bound; aw_dGTP_Synth_aw_Internal_Species upper bound; aw_dCTP_Synth_aw_Internal_Species upper bound; aw_dTTP_Synth_aw_Internal_Species upper bound; aw__2PG__PEP_aw_Internal_Species lower bound; aw__2PG__PEP_aw_Internal_Species upper bound; aw__3PG__2PG_aw_Internal_Species lower bound; aw__3PG__2PG_aw_Internal_Species upper bound; aw_AcCoA__AcP_aw_Internal_Species lower bound; aw_AcCoA__AcP_aw_Internal_Species upper bound; aw_AcCoA__Cit_aw_Internal_Species upper bound; aw_AcP__Ac_aw_Internal_Species lower bound; aw_AcP__Ac_aw_Internal_Species upper bound; aw_ADPGlc_Synth_aw_Internal_Species upper bound; aw_maint_aw_Internal_Species lower bound; aw_maint_aw_Internal_Species upper bound; aw_avg_FS_Synth_aw_Internal_Species upper bound; aw_C14_0_FS_Synth_aw_Internal_Species upper bound; aw_CDPEth_Synth_aw_Internal_Species upper bound; aw_Chor_Synth_aw_Internal_Species upper bound; aw_Cit__ICit_aw_Internal_Species lower bound; aw_Cit__ICit_aw_Internal_Species upper bound; aw_CMP_KDO_Synth_aw_Internal_Species upper bound; aw_DHAP__G3P_aw_Internal_Species lower bound; aw_DHAP__G3P_aw_Internal_Species upper bound; aw_DHAP__Glyc3P_aw_Internal_Species lower bound; aw_DHAP__Glyc3P_aw_Internal_Species upper bound; aw_di_am_pim_Synth_aw_Internal_Species upper bound; aw_DNA_Synth_aw_Internal_Species upper bound; aw_DPG__3PG_aw_Internal_Species lower bound; aw_DPG__3PG_aw_Internal_Species upper bound; aw_F16P__F6P_aw_Internal_Species upper bound; aw_F16P__T3P_aw_Internal_Species lower bound; aw_F16P__T3P_aw_Internal_Species upper bound; aw_F6P__F16P_aw_Internal_Species upper bound; aw_Fum__Mal_aw_Internal_Species lower bound; aw_Fum__Mal_aw_Internal_Species upper bound; aw_Fum__Succ_aw_Internal_Species upper bound; aw_G3P__DPG_aw_Internal_Species lower bound; aw_G3P__DPG_aw_Internal_Species upper bound; aw_G6P__F6P_aw_Internal_Species lower bound; aw_G6P__F6P_aw_Internal_Species upper bound; aw_Glyco_Synth_aw_Internal_Species upper bound; aw_ICit__alKG_aw_Internal_Species lower bound; aw_ICit__alKG_aw_Internal_Species upper bound; aw_Lip_Synth_aw_Internal_Species upper bound; aw_LPS_Synth_aw_Internal_Species upper bound; aw_Mal__OxA_aw_Internal_Species lower bound; aw_Mal__OxA_aw_Internal_Species upper bound; aw_MTHF_Synth_aw_Internal_Species lower bound; aw_MTHF_Synth_aw_Internal_Species upper bound; aw_NDPHep_Synth_aw_Internal_Species upper bound; aw_OH_myr_ac_Synth_aw_Internal_Species upper bound; aw_OxA__PEP_aw_Internal_Species upper bound; aw_PepGly_Synth_aw_Internal_Species upper bound; aw_PEP__OxA_aw_Internal_Species upper bound; aw_PEP__PYR_aw_Internal_Species upper bound; aw_Polyphos_Synth_aw_Internal_Species upper bound; aw_Prot_Synth_aw_Internal_Species upper bound; aw_PRPP_Synth_aw_Internal_Species upper bound; aw_PYR__AcCoA_aw_Internal_Species lower bound; aw_PYR__AcCoA_aw_Internal_Species upper bound; aw_Pyr__PEP_aw_Internal_Species upper bound; aw_Rl5P__R5P_aw_Internal_Species lower bound; aw_Rl5P__R5P_aw_Internal_Species upper bound; aw_Rl5P__X5P_aw_Internal_Species lower bound; aw_Rl5P__X5P_aw_Internal_Species upper bound; aw_RNA_Synth_aw_Internal_Species upper bound; aw_SuccCoA__Succ_aw_Internal_Species lower bound; aw_SuccCoA__Succ_aw_Internal_Species upper bound; aw_Succ__Fum_aw_Internal_Species upper bound; aw_TDPGlcs_Synth_aw_Internal_Species upper bound; aw_Transaldo_aw_Internal_Species lower bound; aw_Transaldo_aw_Internal_Species upper bound; aw_TransHydro_aw_Internal_Species lower bound; aw_TransHydro_aw_Internal_Species upper bound; aw_Transket1_aw_Internal_Species lower bound; aw_Transket1_aw_Internal_Species upper bound; aw_Transket2_aw_Internal_Species lower bound; aw_Transket2_aw_Internal_Species upper bound; aw_UDPGlc_Synth_aw_Internal_Species upper bound; aw_UDP_NAG_Synth_aw_Internal_Species upper bound; aw_UDP_NAM_Synth_aw_Internal_Species upper bound; aw_BM_Synth_aw_Internal_Species upper bound; aw_Ac_ex upper bound; aw_CO2_ex upper bound; aw_CO2_in upper bound; aw_Glc_ATP_up_aw_Internal_Species upper bound; aw_Glc_PTS_up_aw_Internal_Species upper bound; aw_Glc_up upper bound; aw_H2_ex upper bound; aw_H2_up upper bound; aw_N_up_aw_Internal_Species upper bound; aw_S_up_aw_Internal_Species upper bound; aw_PTS_Fruc_up upper bound; aw_Lac_up upper bound; aw_Lac__Pyr_aw_Internal_Species lower bound; aw_Lac__Pyr_aw_Internal_Species upper bound; aw_H_Na_Antiporter_aw_Internal_Species lower bound; aw_H_Na_Antiporter_aw_Internal_Species upper bound; aw_ATP_Synth_AP_aw_Internal_Species lower bound; aw_ATP_Synth_AP_aw_Internal_Species upper bound; aw_EthOH__AcCoA_aw_Internal_Species lower bound; aw_EthOH__AcCoA_aw_Internal_Species upper bound; aw_Rnf_complex_aw_Internal_Species lower bound; aw_Rnf_complex_aw_Internal_Species upper bound.
Boundary reactions, fraction_reaction, leaves the system: aw_hydrogenase_aw_Internal_Species lower bound; aw_hydrogenase_aw_Internal_Species upper bound; aw_CO2__Form_aw_Internal_Species lower bound; aw_CO2__Form_aw_Internal_Species upper bound; aw_Eth_up upper bound; aw_Form_up upper bound; aw_Form__HCO_TH4_aw_Internal_Species lower bound; aw_Form__HCO_TH4_aw_Internal_Species upper bound; aw_HCO_THF__CH_THF_aw_Internal_Species lower bound; aw_HCO_THF__CH_THF_aw_Internal_Species upper bound; aw_CH_THF__CH2_THF_aw_Internal_Species lower bound; aw_CH_THF__CH2_THF_aw_Internal_Species upper bound; aw_CH2_THF__CH3_TH4_aw_Internal_Species lower bound; aw_CH2_THF__CH3_TH4_aw_Internal_Species upper bound; aw_CO2__CO_Ni_E_aw_Internal_Species lower bound; aw_CO2__CO_Ni_E_aw_Internal_Species upper bound; aw_CH3_THF__CH3_Co_E_aw_Internal_Species lower bound; aw_CH3_THF__CH3_Co_E_aw_Internal_Species upper bound; aw_MeOH__CH3_Co_E_aw_Internal_Species lower bound; aw_MeOH__CH3_Co_E_aw_Internal_Species upper bound; aw_CH3_Co_E__AcCoA_aw_Internal_Species lower bound; aw_CH3_Co_E__AcCoA_aw_Internal_Species upper bound; aw_CO__CO_Ni_E_aw_Internal_Species lower bound; aw_CO__CO_Ni_E_aw_Internal_Species upper bound; aw_MeOH_up upper bound; aw_to_community_biomass upper bound; ca_TP_Glc_TP_ca_External_Species lower bound; ca_TP_Glc_TP_ca_External_Species upper bound; ca_TP_Form_TP_ca_External_Species lower bound; ca_TP_Form_TP_ca_External_Species upper bound; ca_TP_Eth_TP_ca_External_Species lower bound; ca_TP_Eth_TP_ca_External_Species upper bound; ca_TP_H2_TP_ca_External_Species lower bound; ca_TP_H2_TP_ca_External_Species upper bound; ca_TP_Ac_TP_ca_External_Species lower bound; ca_TP_Ac_TP_ca_External_Species upper bound; ca_TP_Acon_TP_ca_External_Species lower bound; ca_TP_Acon_TP_ca_External_Species upper bound; ca_TP_Butol_TP_ca_External_Species lower bound; ca_TP_Butol_TP_ca_External_Species upper bound; ca_TP_Buty_TP_ca_External_Species lower bound; ca_TP_Buty_TP_ca_External_Species upper bound; ca_TP_CO2_TP_ca_External_Species lower bound; ca_TP_CO2_TP_ca_External_Species upper bound; ca_TP_Lac_TP_ca_External_Species lower bound; ca_TP_Lac_TP_ca_External_Species upper bound; ca_TP_Glyc_TP_ca_External_Species lower bound; ca_TP_Glyc_TP_ca_External_Species upper bound; ca_TP_BM_tot_ca_External_Species lower bound; ca_TP_BM_tot_ca_External_Species upper bound; ca_N_up_ca_Internal_Species upper bound; ca_S_up_ca_Internal_Species upper bound; ca_DNA_Synth_ca_Internal_Species upper bound; ca_Glyco_Synth_ca_Internal_Species upper bound; ca_Lip_Synth_ca_Internal_Species upper bound; ca_LPS_Synth_ca_Internal_Species upper bound; ca_PepGly_Synth_ca_Internal_Species upper bound; ca_PolyPhos_Synth_ca_Internal_Species lower bound; ca_PolyPhos_Synth_ca_Internal_Species upper bound; ca_Prot_Synth_ca_Internal_Species upper bound; ca_RNA_Synth_ca_Internal_Species upper bound; ca_BM_CA_Synth_ca_Internal_Species upper bound; ca_Ala_Synth_ca_Internal_Species upper bound; ca_Arg_Synth_ca_Internal_Species upper bound; ca_Asn_Synth_ca_Internal_Species upper bound; ca_Asp_synth_ca_Internal_Species upper bound; ca_Cys_Synth_ca_Internal_Species upper bound; ca_Gln_Synth_ca_Internal_Species upper bound; ca_Glu_synth_ca_Internal_Species upper bound; ca_Gly_Synth_ca_Internal_Species upper bound; ca_His_Synth_ca_Internal_Species upper bound; ca_Ile_Synth_ca_Internal_Species upper bound; ca_Leu_Synth_ca_Internal_Species upper bound; ca_Lys_Synth_ca_Internal_Species upper bound; ca_Met_Synth_ca_Internal_Species upper bound; ca_Phe_Synth_ca_Internal_Species upper bound; ca_Pro_Synth_ca_Internal_Species upper bound; ca_Ser_Synth_ca_Internal_Species upper bound; ca_Thr_Synth_ca_Internal_Species upper bound; ca_Trp_Synth_ca_Internal_Species upper bound; ca_Tyr_Synth_ca_Internal_Species upper bound; ca_Val_Synth_ca_Internal_Species upper bound; ca__2PG__PEP_ca_Internal_Species lower bound; ca__2PG__PEP_ca_Internal_Species upper bound; ca__3PG__2PG_ca_Internal_Species lower bound; ca__3PG__2PG_ca_Internal_Species upper bound; ca_Acac__Aceton_ca_Internal_Species lower bound; ca_Acac__Aceton_ca_Internal_Species upper bound; ca_AcacCoA__Acac_ca_Internal_Species lower bound; ca_AcacCoA__Acac_ca_Internal_Species upper bound; ca_AcacCoA__HyButCoA_ca_Internal_Species lower bound; ca_AcacCoA__HyButCoA_ca_Internal_Species upper bound; ca_AcCoA__AcacCoA_ca_Internal_Species upper bound; ca_AcCoA__AcP_ca_Internal_Species lower bound; ca_AcCoA__AcP_ca_Internal_Species upper bound; ca_AcCoA__Adh_ca_Internal_Species lower bound; ca_AcCoA__Adh_ca_Internal_Species upper bound; ca_AcCoA__Cit_ca_Internal_Species upper bound; ca_AcP__Ac_ca_Internal_Species upper bound; ca_Adh__Eth_ca_Internal_Species lower bound; ca_Adh__Eth_ca_Internal_Species upper bound; ca_ADPGlc_Synth_ca_Internal_Species upper bound; ca_alKG__SuccCoA_ca_Internal_Species upper bound; ca_ATPmaint_ca_Internal_Species lower bound; ca_ATPmaint_ca_Internal_Species upper bound; ca_ATPSynth_ca_Internal_Species lower bound; ca_ATPSynth_ca_Internal_Species upper bound; ca_avg_FS_Synth_ca_Internal_Species upper bound; ca_ButCoA__Butal_ca_Internal_Species lower bound; ca_ButCoA__Butal_ca_Internal_Species upper bound; ca_ButCoA__ButyP_ca_Internal_Species lower bound; ca_ButCoA__ButyP_ca_Internal_Species upper bound; ca_Butol__Butal_ca_Internal_Species lower bound; ca_Butol__Butal_ca_Internal_Species upper bound; ca_ButP__Buty_ca_Internal_Species upper bound; ca_C14_0_FS_Synth_ca_Internal_Species upper bound; ca_CDPEth_Synth_ca_Internal_Species upper bound; ca_Chor_Synth_ca_Internal_Species upper bound; ca_Cit__ICit_ca_Internal_Species lower bound; ca_Cit__ICit_ca_Internal_Species upper bound; ca_CMP_KDO_Synth_ca_Internal_Species upper bound; ca_CroCoA__ButCoA_ca_Internal_Species lower bound; ca_CroCoA__ButCoA_ca_Internal_Species upper bound; ca_DHAP__G3P_ca_Internal_Species lower bound; ca_DHAP__G3P_ca_Internal_Species upper bound; ca_DHAP__Glyc3P_ca_Internal_Species lower bound; ca_DHAP__Glyc3P_ca_Internal_Species upper bound; ca_DPG__3PG_ca_Internal_Species lower bound; ca_DPG__3PG_ca_Internal_Species upper bound; ca_dATP_Synth_ca_Internal_Species upper bound; ca_dCTP_Synth_ca_Internal_Species upper bound; ca_dGTP_Synth_ca_Internal_Species upper bound; ca_dTTP_Synth_ca_Internal_Species upper bound; ca_di_am_pim_Synth_ca_Internal_Species upper bound; ca_F16P__F6P_ca_Internal_Species upper bound; ca_F16P__T3P_ca_Internal_Species lower bound; ca_F16P__T3P_ca_Internal_Species upper bound; ca_F6P__F16P_ca_Internal_Species upper bound; ca_Fum__Mal_ca_Internal_Species lower bound; ca_Fum__Mal_ca_Internal_Species upper bound; ca_G3P__DPG_ca_Internal_Species lower bound; ca_G3P__DPG_ca_Internal_Species upper bound; ca_G6P__F6P_ca_Internal_Species lower bound; ca_G6P__F6P_ca_Internal_Species upper bound; ca_Glyc__Glyc3P_ca_Internal_Species upper bound; ca_HyButCoA__CroCoA_ca_Internal_Species lower bound; ca_HyButCoA__CroCoA_ca_Internal_Species upper bound; ca_ICit__alKG_ca_Internal_Species lower bound; ca_ICit__alKG_ca_Internal_Species upper bound; ca_Mal__OxA_ca_Internal_Species lower bound.
Boundary reactions, fraction_reaction, leaves the system: ca_Mal__OxA_ca_Internal_Species upper bound; ca_Mal_Pyr_ca_Internal_Species lower bound; ca_Mal_Pyr_ca_Internal_Species upper bound; ca_MTHF_Synth_ca_Internal_Species lower bound; ca_MTHF_Synth_ca_Internal_Species upper bound; ca_NADHDehydro_ca_Internal_Species lower bound; ca_NADHDehydro_ca_Internal_Species upper bound; ca_NDPHep_Synth_ca_Internal_Species upper bound; ca_OH_myr_ac_Synth_ca_Internal_Species upper bound; ca_PEP__PYR_ca_Internal_Species upper bound; ca_PRPP_Synth_ca_Internal_Species upper bound; ca_PYR__AcCoA_ca_Internal_Species upper bound; ca_Pyr__Form_ca_Internal_Species upper bound; ca_Pyr__Lac_ca_Internal_Species lower bound; ca_Pyr__Lac_ca_Internal_Species upper bound; ca_Pyr__OAA_ca_Internal_Species upper bound; ca_Pyr__PEP_ca_Internal_Species upper bound; ca_Rl5P__R5P_ca_Internal_Species lower bound; ca_Rl5P__R5P_ca_Internal_Species upper bound; ca_Rl5P__X5P_ca_Internal_Species lower bound; ca_Rl5P__X5P_ca_Internal_Species upper bound; ca_rATP_Synth_ca_Internal_Species upper bound; ca_rCTP_Synth_ca_Internal_Species upper bound; ca_rGTP_Synth_ca_Internal_Species upper bound; ca_rUTP_Synth_ca_Internal_Species upper bound; ca_SuccCoA__Succ_ca_Internal_Species lower bound; ca_SuccCoA__Succ_ca_Internal_Species upper bound; ca_TDPGlcs_Synth_ca_Internal_Species upper bound; ca_Transaldo_ca_Internal_Species lower bound; ca_Transaldo_ca_Internal_Species upper bound; ca_TransHydro_ca_Internal_Species lower bound; ca_TransHydro_ca_Internal_Species upper bound; ca_Transket1_ca_Internal_Species lower bound; ca_Transket1_ca_Internal_Species upper bound; ca_Transket2_ca_Internal_Species lower bound; ca_Transket2_ca_Internal_Species upper bound; ca_UDPGlc_Synth_ca_Internal_Species upper bound; ca_UDP_NAG_Synth_ca_Internal_Species upper bound; ca_UDP_NAM_Synth_ca_Internal_Species upper bound; ca_G3P__3PG_ca_Internal_Species upper bound; ca_Ac_ex upper bound; ca_Acon_ex upper bound; ca_Butol_ex upper bound; ca_Buty_ex upper bound; ca_CO2_ex upper bound; ca_Eth_ex upper bound; ca_Form__CO2_ca_Internal_Species upper bound; ca_Form_ex upper bound; ca_Glc_up upper bound; ca_Glc_ATP_up_ca_Internal_Species upper bound; ca_Glc_PTS_up_ca_Internal_Species upper bound; ca_Glyc_up upper bound; ca_H2_ex upper bound; ca_But__Acon_ca_Internal_Species upper bound; ca_Ac_up upper bound; ca_Buty_up upper bound; ca_Lac_EX upper bound; ca_Hydrogenase_ca_Internal_Species lower bound; ca_Hydrogenase_ca_Internal_Species upper bound; ca_Fdred__NADH_ca_Internal_Species lower bound; ca_Fdred__NADH_ca_Internal_Species upper bound; ca_to_community_biomass upper bound; dv_TP_H2_TP_dv_External_Species lower bound; dv_TP_H2_TP_dv_External_Species upper bound; dv_TP_Ac_TP_dv_External_Species lower bound; dv_TP_Ac_TP_dv_External_Species upper bound; dv_TP_CO2_TP_dv_External_Species lower bound; dv_TP_CO2_TP_dv_External_Species upper bound; dv_TP_Form_TP_dv_External_Species lower bound; dv_TP_Form_TP_dv_External_Species upper bound; dv_TP_SO4_TP_dv_External_Species lower bound; dv_TP_SO4_TP_dv_External_Species upper bound; dv_TP_H2S_TP_dv_External_Species lower bound; dv_TP_H2S_TP_dv_External_Species upper bound; dv_TP_Eth_TP_dv_External_Species lower bound; dv_TP_Eth_TP_dv_External_Species upper bound; dv_TP_Lac_TP_dv_External_Species lower bound; dv_TP_Lac_TP_dv_External_Species upper bound; dv_TP_Pyr_TP_dv_External_Species lower bound; dv_TP_Pyr_TP_dv_External_Species upper bound; dv_Ala_Synth_dv_Internal_Species upper bound; dv_Arg_Synth_dv_Internal_Species upper bound; dv_Asn_Synth_dv_Internal_Species upper bound; dv_Asp_synth_dv_Internal_Species upper bound; dv_Cys_Synth_dv_Internal_Species upper bound; dv_Gln_Synth_dv_Internal_Species upper bound; dv_Glu_synth_dv_Internal_Species upper bound; dv_Gly_Synth_dv_Internal_Species upper bound; dv_His_Synth_dv_Internal_Species upper bound; dv_Ile_Synth_dv_Internal_Species upper bound; dv_Leu_Synth_dv_Internal_Species upper bound; dv_Lys_Synth_dv_Internal_Species upper bound; dv_Met_Synth_dv_Internal_Species upper bound; dv_Phe_Synth_dv_Internal_Species upper bound; dv_Pro_Synth_dv_Internal_Species upper bound; dv_Ser_Synth_dv_Internal_Species upper bound; dv_Thr_Synth_dv_Internal_Species upper bound; dv_Trp_Synth_dv_Internal_Species upper bound; dv_Tyr_Synth_dv_Internal_Species upper bound; dv_Val_Synth_dv_Internal_Species upper bound; dv__2PG__PEP_dv_Internal_Species lower bound; dv__2PG__PEP_dv_Internal_Species upper bound; dv__3PG__2PG_dv_Internal_Species lower bound; dv__3PG__2PG_dv_Internal_Species upper bound; dv_AcCoA__AcP_dv_Internal_Species lower bound; dv_AcCoA__AcP_dv_Internal_Species upper bound; dv_AcP__Ac_dv_Internal_Species lower bound; dv_AcP__Ac_dv_Internal_Species upper bound; dv_Adh__Eth_dv_Internal_Species lower bound; dv_Adh__Eth_dv_Internal_Species upper bound; dv_ADPGlc_Synth_dv_Internal_Species upper bound; dv_ATPmaint_dv_Internal_Species lower bound; dv_ATPmaint_dv_Internal_Species upper bound; dv_ATPSynth_dv_Internal_Species lower bound; dv_ATPSynth_dv_Internal_Species upper bound; dv_avg_FS_Synth_dv_Internal_Species upper bound; dv_C14_0_FS_Synth_dv_Internal_Species upper bound; dv_CDPEth_Synth_dv_Internal_Species upper bound; dv_Chor_Synth_dv_Internal_Species upper bound; dv_Cit__ICit_dv_Internal_Species lower bound; dv_Cit__ICit_dv_Internal_Species upper bound; dv_CMP_KDO_Synth_dv_Internal_Species upper bound; dv_dATP_Synth_dv_Internal_Species upper bound; dv_dCTP_Synth_dv_Internal_Species upper bound; dv_dGTP_Synth_dv_Internal_Species upper bound; dv_DHAP__G3P_dv_Internal_Species lower bound; dv_DHAP__G3P_dv_Internal_Species upper bound; dv_DHAP__Glyc3P_dv_Internal_Species lower bound; dv_DHAP__Glyc3P_dv_Internal_Species upper bound; dv_di_am_pim_Synth_dv_Internal_Species upper bound; dv_DPG__3PG_dv_Internal_Species lower bound; dv_DPG__3PG_dv_Internal_Species upper bound; dv_dTTP_Synth_dv_Internal_Species upper bound; dv_F16P__F6P_dv_Internal_Species upper bound; dv_F16P__T3P_dv_Internal_Species lower bound; dv_F16P__T3P_dv_Internal_Species upper bound; dv_F6P__F16P_dv_Internal_Species upper bound; dv_Fum__Mal_dv_Internal_Species lower bound; dv_Fum__Mal_dv_Internal_Species upper bound; dv_Fum__Succ_dv_Internal_Species upper bound; dv_G3P__DPG_dv_Internal_Species lower bound; dv_G3P__DPG_dv_Internal_Species upper bound; dv_G6P__F6P_dv_Internal_Species lower bound; dv_G6P__F6P_dv_Internal_Species upper bound; dv_Glyc__Glyc3P_dv_Internal_Species upper bound; dv_ICit__alKG_dv_Internal_Species lower bound; dv_ICit__alKG_dv_Internal_Species upper bound; dv_KetoPGluc__G3P_Pyr_dv_Internal_Species lower bound; dv_KetoPGluc__G3P_Pyr_dv_Internal_Species upper bound; dv_MTHF_Synth_dv_Internal_Species lower bound.
Boundary reactions, fraction_reaction, leaves the system: dv_MTHF_Synth_dv_Internal_Species upper bound; dv_NDPHep_Synth_dv_Internal_Species upper bound; dv_OH_myr_ac_Synth_dv_Internal_Species upper bound; dv_PEP__PYR_dv_Internal_Species upper bound; dv_PGluc__Rl5P_dv_Internal_Species upper bound; dv_PRPP_Synth_dv_Internal_Species upper bound; dv_Pyr__PEP_dv_Internal_Species upper bound; dv_rATP_Synth_dv_Internal_Species upper bound; dv_rCTP_Synth_dv_Internal_Species upper bound; dv_rGTP_Synth_dv_Internal_Species upper bound; dv_Rl5P__R5P_dv_Internal_Species lower bound; dv_Rl5P__R5P_dv_Internal_Species upper bound; dv_Rl5P__X5P_dv_Internal_Species lower bound; dv_Rl5P__X5P_dv_Internal_Species upper bound; dv_rUTP_Synth_dv_Internal_Species upper bound; dv_Succ__Fum_dv_Internal_Species upper bound; dv_SuccCoA__Succ_dv_Internal_Species lower bound; dv_SuccCoA__Succ_dv_Internal_Species upper bound; dv_TDPGlcs_Synth_dv_Internal_Species upper bound; dv_Transaldo_dv_Internal_Species lower bound; dv_Transaldo_dv_Internal_Species upper bound; dv_TransHydro_dv_Internal_Species upper bound; dv_Transket1_dv_Internal_Species lower bound; dv_Transket1_dv_Internal_Species upper bound; dv_Transket2_dv_Internal_Species lower bound; dv_Transket2_dv_Internal_Species upper bound; dv_UDPGlc_Synth_dv_Internal_Species upper bound; dv_UDP_NAG_Synth_dv_Internal_Species upper bound; dv_UDP_NAM_Synth_dv_Internal_Species upper bound; dv_Ac_ex upper bound; dv_CO2_ex upper bound; dv_Eth_up upper bound; dv_Form_ex upper bound; dv_Lac_up upper bound; dv_N_up_dv_Internal_Species upper bound; dv_S_up_dv_Internal_Species upper bound; dv_Pyr__OxA_dv_Internal_Species upper bound; dv_Mal__Pyr_dv_Internal_Species lower bound; dv_Mal__Pyr_dv_Internal_Species upper bound; dv_Ac__AcCoA_dv_Internal_Species upper bound; dv_Ac__Adh_dv_Internal_Species upper bound; dv_H2S_ex upper bound; dv_Sulfatreduktion_dv_Internal_Species upper bound; dv_SO4_up upper bound; dv_H2_up upper bound; dv_AcCoA__Cit_dv_Internal_Species lower bound; dv_AcCoA__Cit_dv_Internal_Species upper bound; dv_Pyr__AcCoA_dv_Internal_Species upper bound; dv_Lac__Pyr2_dv_Internal_Species upper bound; dv_Ac_up upper bound; dv_H2_ex upper bound; dv_Eth_ex upper bound; dv_Pyr_up upper bound; dv_AcCoA__Adh_dv_Internal_Species upper bound; dv__0Pyr__AcCoA_dv_Internal_Species lower bound; dv__0Pyr__AcCoA_dv_Internal_Species upper bound; dv_NADH__Fd_red_dv_Internal_Species lower bound; dv_NADH__Fd_red_dv_Internal_Species upper bound; dv_RSH2__H2_dv_Internal_Species lower bound; dv_RSH2__H2_dv_Internal_Species upper bound; dv_Succ_ex_dv_Internal_Species upper bound; dv_Fdred__H2_dv_Internal_Species lower bound; dv_Fdred__H2_dv_Internal_Species upper bound; dv_Fdred__Form_dv_Internal_Species upper bound; dv_BM_Synth_dv_Internal_Species upper bound; dv_r_BMDV2BMc upper bound; dv_Prot_Synth_dv_Internal_Species upper bound; dv_RNA_Synth_dv_Internal_Species upper bound; dv_DNA_Synth_dv_Internal_Species upper bound; dv_Lip_Synth_dv_Internal_Species lower bound; dv_Lip_Synth_dv_Internal_Species upper bound; dv_LPS_Synth_dv_Internal_Species upper bound; dv_PepGly_Synth_dv_Internal_Species upper bound; dv_Glyc_Synth_dv_Internal_Species upper bound; dv_PolyPhos_Synth_dv_Internal_Species upper bound; dv_CO2_up upper bound; dv_to_community_biomass upper bound; ec_TP_Glucn_TP_ec_External_Species lower bound; ec_TP_Glucn_TP_ec_External_Species upper bound; ec_TP_Ac_TP_ec_External_Species lower bound; ec_TP_Ac_TP_ec_External_Species upper bound; ec_TP_Succ_TP_ec_External_Species lower bound; ec_TP_Succ_TP_ec_External_Species upper bound; ec_TP_Glyc_TP_ec_External_Species lower bound; ec_TP_Glyc_TP_ec_External_Species upper bound; ec_TP_Glc_TP_ec_External_Species lower bound; ec_TP_Glc_TP_ec_External_Species upper bound; ec_TP_Lac_TP_ec_External_Species lower bound; ec_TP_Lac_TP_ec_External_Species upper bound; ec_TP_Eth_TP_ec_External_Species lower bound; ec_TP_Eth_TP_ec_External_Species upper bound; ec_TP_O2_TP_ec_External_Species lower bound; ec_TP_O2_TP_ec_External_Species upper bound; ec_TP_CO2_TP_ec_External_Species lower bound; ec_TP_CO2_TP_ec_External_Species upper bound; ec_TP_Form_TP_ec_External_Species lower bound; ec_TP_Form_TP_ec_External_Species upper bound; ec_mue_EC upper bound; ec_O2_up upper bound; ec_N_up_ec_Internal_Species upper bound; ec_CO2_ex upper bound; ec_S_up_ec_Internal_Species upper bound; ec_Glc_PTS_up_ec_Internal_Species upper bound; ec_Glc_ATP_up_ec_Internal_Species upper bound; ec_Succ_ex upper bound; ec_Glyc_up upper bound; ec_Glyc__Glyc3P_ec_Internal_Species upper bound; ec_DHAP__Glyc3P_ec_Internal_Species lower bound; ec_DHAP__Glyc3P_ec_Internal_Species upper bound; ec_Lac_ex upper bound; ec_Eth_ex upper bound; ec_Ac_ex upper bound; ec_Glucn_up upper bound; ec_Form_ex upper bound; ec_G6P__F6P_ec_Internal_Species lower bound; ec_G6P__F6P_ec_Internal_Species upper bound; ec_F16P__F6P_ec_Internal_Species upper bound; ec_F6P__F16P_ec_Internal_Species upper bound; ec_F16P__T3P_ec_Internal_Species lower bound; ec_F16P__T3P_ec_Internal_Species upper bound; ec_DHAP__G3P_ec_Internal_Species lower bound; ec_DHAP__G3P_ec_Internal_Species upper bound; ec_G3P__DPG_ec_Internal_Species lower bound; ec_G3P__DPG_ec_Internal_Species upper bound; ec_DPG__3PG_ec_Internal_Species lower bound; ec_DPG__3PG_ec_Internal_Species upper bound; ec__3PG__2PG_ec_Internal_Species lower bound; ec__3PG__2PG_ec_Internal_Species upper bound; ec__2PG__PEP_ec_Internal_Species lower bound; ec__2PG__PEP_ec_Internal_Species upper bound; ec_PEP__PYR_ec_Internal_Species upper bound; ec_Pyr__PEP_ec_Internal_Species upper bound; ec_PYR__AcCoA_ec_Internal_Species upper bound; ec_AcCoA__Cit_ec_Internal_Species upper bound; ec_Cit__ICit_ec_Internal_Species lower bound; ec_Cit__ICit_ec_Internal_Species upper bound; ec_ICit__alKG_ec_Internal_Species lower bound; ec_ICit__alKG_ec_Internal_Species upper bound; ec_alKG__SuccCoA_ec_Internal_Species upper bound; ec_SuccCoA__Succ_ec_Internal_Species lower bound; ec_SuccCoA__Succ_ec_Internal_Species upper bound; ec_Succ__Fum_ec_Internal_Species upper bound; ec_Fum__Succ_ec_Internal_Species upper bound; ec_Fum__Mal_ec_Internal_Species lower bound; ec_Fum__Mal_ec_Internal_Species upper bound; ec_Mal__OxA_ec_Internal_Species lower bound; ec_Mal__OxA_ec_Internal_Species upper bound; ec_ICit__Glyox_ec_Internal_Species upper bound; ec_Glyox__Mal_ec_Internal_Species upper bound; ec_G6P__PGlac_ec_Internal_Species lower bound.
Boundary reactions, fraction_reaction, leaves the system: ec_G6P__PGlac_ec_Internal_Species upper bound; ec_AcCoA__Adh_ec_Internal_Species lower bound; ec_AcCoA__Adh_ec_Internal_Species upper bound; ec_Adh__Eth_ec_Internal_Species lower bound; ec_Adh__Eth_ec_Internal_Species upper bound; ec_PGlac__PGluc_ec_Internal_Species upper bound; ec_Glucn__PGluc_ec_Internal_Species upper bound; ec_PGluc__Rl5P_ec_Internal_Species upper bound; ec_Rl5P__X5P_ec_Internal_Species lower bound; ec_Rl5P__X5P_ec_Internal_Species upper bound; ec_Rl5P__R5P_ec_Internal_Species lower bound; ec_Rl5P__R5P_ec_Internal_Species upper bound; ec_Transket1_ec_Internal_Species lower bound; ec_Transket1_ec_Internal_Species upper bound; ec_Transaldo_ec_Internal_Species lower bound; ec_Transaldo_ec_Internal_Species upper bound; ec_Transket2_ec_Internal_Species lower bound; ec_Transket2_ec_Internal_Species upper bound; ec_PGluc__KetoPGluc_ec_Internal_Species upper bound; ec_KetoPGluc__G3P_Pyr_ec_Internal_Species lower bound; ec_KetoPGluc__G3P_Pyr_ec_Internal_Species upper bound; ec_OxA__PEP_ec_Internal_Species upper bound; ec_PEP__OxA_ec_Internal_Species upper bound; ec_AcCoA__AcP_ec_Internal_Species lower bound; ec_AcCoA__AcP_ec_Internal_Species upper bound; ec_AcP__Ac_ec_Internal_Species lower bound; ec_AcP__Ac_ec_Internal_Species upper bound; ec_Pyr__Form_ec_Internal_Species upper bound; ec_Pyr__Lac_ec_Internal_Species lower bound; ec_Pyr__Lac_ec_Internal_Species upper bound; ec_NADHDehydro_ec_Internal_Species lower bound; ec_NADHDehydro_ec_Internal_Species upper bound; ec_Oxidase_ec_Internal_Species upper bound; ec_TransHydro_ec_Internal_Species lower bound; ec_TransHydro_ec_Internal_Species upper bound; ec_ATPSynth_ec_Internal_Species lower bound; ec_ATPSynth_ec_Internal_Species upper bound; ec_ATPmaint_ec_Internal_Species lower bound; ec_ATPmaint_ec_Internal_Species upper bound; ec_Chor_Synth_ec_Internal_Species upper bound; ec_PRPP_Synth_ec_Internal_Species upper bound; ec_MTHF_Synth_ec_Internal_Species lower bound; ec_MTHF_Synth_ec_Internal_Species upper bound; ec_Ala_Synth_ec_Internal_Species upper bound; ec_Val_Synth_ec_Internal_Species upper bound; ec_Leu_Synth_ec_Internal_Species upper bound; ec_Asn_Synth_ec_Internal_Species upper bound; ec_Asp_synth_ec_Internal_Species upper bound; ec_Lys_Synth_ec_Internal_Species upper bound; ec_Met_Synth_ec_Internal_Species upper bound; ec_Thr_Synth_ec_Internal_Species upper bound; ec_Ile_Synth_ec_Internal_Species upper bound; ec_His_Synth_ec_Internal_Species upper bound; ec_Glu_synth_ec_Internal_Species upper bound; ec_Gln_Synth_ec_Internal_Species upper bound; ec_Pro_Synth_ec_Internal_Species upper bound; ec_Arg_Synth_ec_Internal_Species upper bound; ec_Trp_Synth_ec_Internal_Species upper bound; ec_Tyr_Synth_ec_Internal_Species upper bound; ec_Phe_Synth_ec_Internal_Species upper bound; ec_Ser_Synth_ec_Internal_Species upper bound; ec_Gly_Synth_ec_Internal_Species upper bound; ec_Cys_Synth_ec_Internal_Species upper bound; ec_rATP_Synth_ec_Internal_Species upper bound; ec_rGTP_Synth_ec_Internal_Species upper bound; ec_rCTP_Synth_ec_Internal_Species upper bound; ec_rUTP_Synth_ec_Internal_Species upper bound; ec_dATP_Synth_ec_Internal_Species upper bound; ec_dGTP_Synth_ec_Internal_Species upper bound; ec_dCTP_Synth_ec_Internal_Species upper bound; ec_dTTP_Synth_ec_Internal_Species upper bound; ec_avg_FS_Synth_ec_Internal_Species upper bound; ec_UDPGlc_Synth_ec_Internal_Species upper bound; ec_CDPEth_Synth_ec_Internal_Species upper bound; ec_OH_myr_ac_Synth_ec_Internal_Species upper bound; ec_C14_0_FS_Synth_ec_Internal_Species upper bound; ec_CMP_KDO_Synth_ec_Internal_Species upper bound; ec_NDPHep_Synth_ec_Internal_Species upper bound; ec_TDPGlcs_Synth_ec_Internal_Species upper bound; ec_UDP_NAG_Synth_ec_Internal_Species upper bound; ec_UDP_NAM_Synth_ec_Internal_Species upper bound; ec_di_am_pim_Synth_ec_Internal_Species upper bound; ec_ADPGlc_Synth_ec_Internal_Species upper bound; ec_Prot_Synth_ec_Internal_Species upper bound; ec_RNA_Synth_ec_Internal_Species upper bound; ec_DNA_Synth_ec_Internal_Species upper bound; ec_Lip_Synth_ec_Internal_Species upper bound; ec_LPS_Synth_ec_Internal_Species upper bound; ec_PepGly_Synth_ec_Internal_Species upper bound; ec_Glyc_Synth_ec_Internal_Species upper bound; ec_PolyPhos_Synth_ec_Internal_Species upper bound; ec_BM_Synth_ec_Internal_Species upper bound; ec_Glc_up upper bound; ec_CO2_up upper bound; ec_to_community_biomass upper bound; mb_TP_H2_TP_mb_External_Species lower bound; mb_TP_H2_TP_mb_External_Species upper bound; mb_TP_CO2_TP_mb_External_Species lower bound; mb_TP_CO2_TP_mb_External_Species upper bound; mb_TP_CH4_TP_mb_External_Species lower bound; mb_TP_CH4_TP_mb_External_Species upper bound; mb_TP_Ac_TP_mb_External_Species lower bound; mb_TP_Ac_TP_mb_External_Species upper bound; mb_TP_MetOH_TP_mb_External_Species lower bound; mb_TP_MetOH_TP_mb_External_Species upper bound; mb_TP_BM_tot_mb_External_Species lower bound; mb_TP_BM_tot_mb_External_Species upper bound; mb_Ala_Synth_mb_Internal_Species upper bound; mb_Arg_Synth_mb_Internal_Species upper bound; mb_Asn_Synth_mb_Internal_Species upper bound; mb_Asp_synth_mb_Internal_Species upper bound; mb_Cys_Synth_mb_Internal_Species upper bound; mb_Gln_Synth_mb_Internal_Species upper bound; mb_Glu_synth_mb_Internal_Species upper bound; mb_Gly_Synth_mb_Internal_Species upper bound; mb_His_Synth_mb_Internal_Species upper bound; mb_Ile_Synth_mb_Internal_Species upper bound; mb_Leu_Synth_mb_Internal_Species upper bound; mb_Lys_Synth_mb_Internal_Species upper bound; mb_Met_Synth_mb_Internal_Species upper bound; mb_Phe_Synth_mb_Internal_Species upper bound; mb_Pro_Synth_mb_Internal_Species upper bound; mb_Ser_Synth_mb_Internal_Species upper bound; mb_Thr_Synth_mb_Internal_Species upper bound; mb_Trp_Synth_mb_Internal_Species upper bound; mb_Tyr_Synth_mb_Internal_Species upper bound; mb_Val_Synth_mb_Internal_Species upper bound; mb_rATP_Synth_mb_Internal_Species upper bound; mb_rGTP_Synth_mb_Internal_Species upper bound; mb_rCTP_Synth_mb_Internal_Species upper bound; mb_rUTP_Synth_mb_Internal_Species upper bound; mb_dATP_Synth_mb_Internal_Species upper bound; mb_dGTP_Synth_mb_Internal_Species upper bound; mb_dCTP_Synth_mb_Internal_Species upper bound; mb_dTTP_Synth_mb_Internal_Species upper bound; mb__3PG__2PG__3PG_mb_Internal_Species lower bound; mb__3PG__2PG__3PG_mb_Internal_Species upper bound; mb__5CHOMPT__CHH4MPT_mb_Internal_Species lower bound; mb__5CHOMPT__CHH4MPT_mb_Internal_Species upper bound; mb_AcCoA__aCH3_Co_III_Fe_S_mb_Internal_Species lower bound; mb_AcCoA__aCH3_Co_III_Fe_S_mb_Internal_Species upper bound; mb_AcCoA__Cit_mb_Internal_Species upper bound; mb_AcCoA__Pyr_mb_Internal_Species upper bound; mb_aCH3_Co_III_Fe_S__CH3_H4_MPT_mb_Internal_Species upper bound; mb_Ac__Ac_P_mb_Internal_Species lower bound; mb_Ac__Ac_P_mb_Internal_Species upper bound; mb_Ac_P__AcCoA_mb_Internal_Species lower bound; mb_Ac_P__AcCoA_mb_Internal_Species upper bound; mb_ADPGlc_Synth_mb_Internal_Species upper bound; mb_ATPSynth_mb_Internal_Species lower bound.